One subsystem of 698958.3 (emmamglass/Gardnerella_Pangenome), a genome-scale metabolic model of Gardnerella pickettii 00703Bmash: 20 reactions and 2 genes.
The model file names no subsystems; reactions are grouped by the subsystem or pathway that their identifiers have in BiGG, VMH, KEGG or MetaCyc, so a group may be only a fragment of its pathway.
Identifiers like gvg:HMPREF0421_20841 are KEGG genes, often of other species, which seem to stand in for this genome's matching genes.

- Chloral hydrate + NADH + H+ <=> Trichloroethanol + H2O + NAD in the cytosol. Trichloroethanol:NAD+ oxidoreductase (EC 1.1.1.1), encoded by gvg:HMPREF0421_20841.
- GSH + 2,3-Epoxyaflatoxin B1 <=> Aflatoxin B1exo-8,9-epoxide-GSH in the cytosol. glutathione-S-transferase (EC 2.5.1.18), encoded by abs:AZOBR_p1130155.
- 2,2-Dichlorooxirane + GSH <=> 2-(S-Glutathionyl)acetyl chloride + H+ + Cl- in the cytosol. 1,1-Dichloroethylene-Epoxide:Glutathione S-(Chloroepoxyethyl)Transferase [2-(S-Glutathionyl)Acetyl-Chloride-Forming] (EC 2.5.1.18), encoded by abs:AZOBR_p1130155.
- TCE + GSH <=> DCVG + H+ + Cl- in the cytosol. Trichloroethene:Glutathione S-(1,2-Dichlorovinyl)Transferase (EC 2.5.1.18), encoded by abs:AZOBR_p1130155.
- GSH + 2-(S-Glutathionyl)acetyl chloride <=> 2-(S-Glutathionyl)acetyl glutathione + H+ + Cl- in the cytosol. 2-(S-Glutathionyl)Acetyl-Chloride:Glutathione 2-(S-Glutathionyl)Acetyltransferase (EC 2.5.1.18), encoded by abs:AZOBR_p1130155.
- Chloroacetyl chloride + GSH <=> S-(2-Chloroacetyl)glutathione + H+ + Cl- in the cytosol. Chloroacetyl-Chloride:Glutathione S-Chloroacetyltransferase (EC 2.5.1.18), encoded by abs:AZOBR_p1130155.
- 1-Nitronaphthalene-5,6-oxide + GSH <=> 1-Nitro-5-hydroxy-6-glutathionyl-5,6-dihydronaphthalene in the cytosol. 1-Nitro-5-Hydroxy-6-Glutathionyl-5,6-Dihydronaphthalene Glutathione-Lyase (Epoxide-Forming) (EC 2.5.1.18), encoded by abs:AZOBR_p1130155.
- 1-Nitronaphthalene-7,8-oxide + GSH <=> 1-Nitro-7-hydroxy-8-glutathionyl-7,8-dihydronaphthalene in the cytosol. 1-Nitro-7-Hydroxy-8-Glutathionyl-7,8-Dihydronaphthalene Glutathione-Lyase (Epoxide-Forming) (EC 2.5.1.18), encoded by abs:AZOBR_p1130155.
- Bromobenzene-2,3-oxide + GSH <=> 2,3-Dihydro-2-S-glutathionyl-3-hydroxy bromobenzene in the cytosol. 2,3-Dihydro-2-S-Glutathionyl-3-Hydroxy Bromobenzene Glutathione-Lyase (Epoxide-Forming) (EC 2.5.1.18), encoded by abs:AZOBR_p1130155.
- Benzo[a]pyrene-cis-7,8-dihydrodiol + GSH <=> 7,8-Dihydro-7-hydroxy-8-S-glutathionyl-benzo[a]pyrene + H2O in the cytosol. 7,8-dihydro-7-hydroxy-8-S-glutathionyl-benzo[a]pyrene hydrolase (EC 2.5.1.18), encoded by abs:AZOBR_p1130155.
- (1S,2R)-Naphthalene epoxide + GSH <=> (1S)-Hydroxy-(2S)-glutathionyl-1,2-dihydronaphthalene in the cytosol. (1S)-Hydroxy-(2S)-Glutathionyl-1,2-Dihydronaphthalene Glutathione-Lyase (Epoxide-Forming) (EC 2.5.1.18), encoded by abs:AZOBR_p1130155.
- 2,2-Dichloroacetaldehyde + GSH <=> S-(2,2-Dichloro-1-hydroxy)ethyl glutathione in the cytosol. S-(2,2-Dichloro-1-Hydroxy)Ethyl-Glutathione 2,2-Dichloroacetaldehyde-Lyase (Glutathione-Forming) (EC 2.5.1.18), encoded by abs:AZOBR_p1130155.
- Benzo[a]pyrene-4,5-oxide + GSH <=> 4,5-Dihydro-4-hydroxy-5-S-glutathionyl-benzo[a]pyrene in the cytosol. 4,5-Dihydro-4-Hydroxy-5-S-Glutathionyl-Benzo[A]Pyrene Glutathione-Lyase (Epoxide-Forming) (EC 2.5.1.18), encoded by abs:AZOBR_p1130155.
- 2-Bromoacetaldehyde + GSH <=> HBr + S-(Formylmethyl)glutathione + H+ in the cytosol. 2-Bromoacetaldehyde:Glutathione S-(Formylmethyl)Transferase (EC 2.5.1.18), encoded by abs:AZOBR_p1130155.
- 1,2-Dibromoethane + GSH <=> Glutathione episulfonium ion + H+ + 2 HBr in the cytosol. 1,2-Dibromoethane:Glutathione Ethylenetransferase (EC 2.5.1.18), encoded by abs:AZOBR_p1130155.
- GSH + (1S,2R)-Naphthalene epoxide <=> (1R)-Glutathionyl-(2R)-hydroxy-1,2-dihydronaphthalene in the cytosol. (1R)-Glutathionyl-(2R)-Hydroxy-1,2-Dihydronaphthalene Glutathione-Lyase (Epoxide-Forming) (EC 2.5.1.18), encoded by abs:AZOBR_p1130155.
- Bromobenzene-3,4-oxide + GSH <=> 3,4-Dihydro-3-hydroxy-4-S-glutathionyl bromobenzene in the cytosol. 3,4-Dihydro-3-Hydroxy-4-S-Glutathionyl Bromobenzene Glutathione-Lyase (Epoxide-Forming) (EC 2.5.1.18), encoded by abs:AZOBR_p1130155.
- GSH + 1-Nitronaphthalene-5,6-oxide <=> 1-Nitro-5-glutathionyl-6-hydroxy-5,6-dihydronaphthalene in the cytosol. 1-Nitro-5-Glutathionyl-6-Hydroxy-5,6-Dihydronaphthalene Glutathione-Lyase (Epoxide-Forming) (EC 2.5.1.18), encoded by abs:AZOBR_p1130155.
- (1R,2S)-Naphthalene epoxide + GSH <=> (1R)-Hydroxy-(2R)-glutathionyl-1,2-dihydronaphthalene in the cytosol. (1R)-Hydroxy-(2R)-Glutathionyl-1,2-Dihydronaphthalene Glutathione-Lyase (Epoxide-Forming) (EC 2.5.1.18), encoded by abs:AZOBR_p1130155.
- GSH + 1-Nitronaphthalene-7,8-oxide <=> 1-Nitro-7-glutathionyl-8-hydroxy-7,8-dihydronaphthalene in the cytosol. 1-Nitro-7-Glutathionyl-8-Hydroxy-7,8-Dihydronaphthalene Glutathione-Lyase (Epoxide-Forming) (EC 2.5.1.18), encoded by abs:AZOBR_p1130155.

Subsystem: Metabolism of xenobiotics by cytochrome P450